Generated by homology with MetaCyc database (JunGeng/Microbiota-D3): TCA cycle III (animals)
Organism: Parasutterella excrementihominis YIT 11859
5 reactions and 11 genes.

reaction | equation | compartment | EC | gene rule | PMID
fumarase;fumarate hydratase;fumarase C;fumarase A;fumarase B | (S)-malate <-> fumarate + H2O | system | 4.2.1.2 | HMPREF9439_RS00650 or HMPREF9439_RS02545 or HMPREF9439_RS03885 or HMPREF9439_RS03905 or HMPREF9439_RS03910 or HMPREF9439_RS06805 | -
2-oxoglutarate decarboxylase;oxoglutarate dehydrogenase | 2-oxoglutarate + Oxo-glutarate-dehydrogenase-lipoyl + H+ -> CO2 + Oxo-glutarate-dehydro-suc-DH-lipoyl | system | 1.2.4.2 | HMPREF9439_RS05830 | -
dihydrolipoyltranssuccinylase;dihydrolipoyllysine-residue succinyltransferase | Oxo-glutarate-dehydrogenase-DH-lipoyl + succinyl-CoA <-> CoA + Oxo-glutarate-dehydro-suc-DH-lipoyl | system | 2.3.1.61 | odhB | -
succinyl-CoA synthetase (ADP-forming);succinate-CoA ligase;Succinyl-CoA ligase;succinyl-CoA ligase | ATP + CoA + succinate <-> ADP + phosphate + succinyl-CoA | system | 6.2.1.5 | sucD or sucC | -
malate dehydrogenase;malate dehydrogenase (NAD-linked);malate dehydrogenase (NAD) | (S)-malate + NAD+ <-> NADH + oxaloacetate + H+ | system | 1.1.1.37 | HMPREF9439_RS05895 | -